Pyrimidine metabolism in Neisseria sicca
Subsystem of 490.259 (emmamglass/ProbioticsAndWomensHealth), a genome-scale metabolic model of Neisseria sicca. It holds 40 reactions and 40 genes.
The model file names no subsystems; reactions are grouped by the subsystem or pathway that their identifiers have in BiGG, VMH, KEGG or MetaCyc, so a group may be only a fragment of its pathway.
The model names genes by KEGG entries, such as nsf:FAH66_02525. These are probably homologs, not this organism's own genes.

- Orotidylic acid + H+ -> CO2 + UMP in the cytosol. ODCase (EC 4.1.1.23), encoded by nsf:FAH66_02525.
- ATP + H+ + UMP <-> ADP + UDP in the cytosol. Ump Kinase (EC 2.7.4.14, 2.7.4.22, 2.7.4.4), encoded by nsi:A6J88_04300 or nsi:A6J88_07650.
- H2O + UMP -> Uridine + Phosphate in the cytosol. Rxnqt-4150 (EC 3.1.3.5), encoded by nsi:A6J88_08215 or yre:HEC60_21095 or nsi:A6J88_11770 or bana:BARAN1_0251 or mdv:C5Q96_06450.
- dCMP + H2O -> Deoxycytidine + Phosphate in the cytosol. 5'-Nucleotidase (Dcmp) (EC 3.1.3.-, 3.1.3.5), encoded by nsi:A6J88_08215 or yre:HEC60_21095 or nsi:A6J88_11770 or bana:BARAN1_0251 or mdv:C5Q96_06450.
- H2O + CMP -> Cytidine + Phosphate in the cytosol. Cytidine-5'-Monophosphate Phosphohydrolase (EC 3.1.3.5, 3.1.3.91), encoded by nsi:A6J88_08215 or yre:HEC60_21095 or nsi:A6J88_11770 or bana:BARAN1_0251 or mdv:C5Q96_06450.
- Hydrouracil + NAD <-> NADH + H+ + Uracil in the cytosol. 5,6-Dihydrouracil:NAD+ oxidoreductase (EC 1.3.1.1), encoded by aar:Acear_0460.
- Uracil + O2 + FMNH2 -> (2Z)-3-(carbamoylamino)prop-2-eneperoxoic acid + FMN in the cytosol. Uracil,Fmnh2:Oxygen Oxidoreductase (Uracil Hydroxylating, Ring-Opening) (EC 1.14.99.46), encoded by sald:FVA74_02570.
- Uracil + PRPP -> PPi + H+ + UMP in the cytosol. UMP diphosphorylase (EC 2.4.2.9), encoded by nsi:A6J88_07105.
- Dihydrothymine + NAD <-> Thymine + NADH + H+ in the cytosol. 5,6-Dihydrothymine:NAD+ oxidoreductase (EC 1.3.1.1), encoded by aar:Acear_0460.
- 5-Methylcytosine + H2O + H+ <-> Thymine + NH3 in the cytosol. 5-Methylcytosine aminohydrolase (EC 3.5.4.1), encoded by nma:NMA1129.
- H2O + 2 ATP + L-Glutamine + H2CO3 -> Carbamoylphosphate + 2 ADP + Phosphate + L-Glutamate + 2 H+ in the cytosol. CARBPSYN-RXN (EC 6.3.5.5), encoded by haxi:HAALTHF_04080n or nsi:A6J88_00470 or nmj:NM96_12960 or nmj:NM96_08635.
- L-Aspartate + Carbamoylphosphate -> N-Carbamoyl-L-aspartate + Phosphate + H+ in the cytosol. ASPCARBTRANS-RXN (EC 2.1.3.2), encoded by nsi:A6J88_03465 or nsi:A6J88_03460.
- H+ + N-Carbamoyl-L-aspartate <-> H2O + S-Dihydroorotate in the cytosol. Dihydroorotase (EC 3.5.2.3), encoded by nmc:NMC0633.
- S-Dihydroorotate + Chinone <-> Quinol + Orotate in the cytosol. (S)-dihydroorotate:quinone oxidoreductase (EC 1.3.5.2), encoded by nmj:NM96_12685.
- PPi + H+ + Orotidylic acid <-> Orotate + PRPP in the cytosol. OPRT (EC 2.4.2.10), encoded by nsi:A6J88_04230.
- O2 + S-Dihydroorotate -> H2O2 + Orotate in the cytosol. Dihydroorotate Dehydrogenase (Ambiguous) (EC 1.3.3.1, 1.3.98.1), encoded by nsi:A6J88_09380.
- Hydracrylic acid + NADP <-> 3-Oxopropanoate + NADPH + H+ in the cytosol. 3-Hydroxypropionate:Nadp+ Oxidoreductase (EC 1.1.1.-, 1.1.1.298), encoded by nsi:A6J88_11690.
- ATP + UDP <-> ADP + UTP in the cytosol. ATP:UDP phosphotransferase (EC 2.7.4.6), encoded by nsi:A6J88_07675.
- CTP + H2O + H+ <-> UTP + NH3 in the cytosol. CTP aminohydrolase (EC 3.5.4.13), encoded by nsi:A6J88_09910.
- H2O + ATP + L-Glutamine + UTP -> ADP + Phosphate + L-Glutamate + CTP + 2 H+ in the cytosol. CTP synthase (EC 6.3.4.2), encoded by nsi:A6J88_06120 or hhm:BN341_18130.
- CDP + ATP <-> ADP + CTP in the cytosol. ATP:CDP phosphotransferase (EC 2.7.4.6), encoded by nsi:A6J88_07675.
- ATP + NH3 + UTP -> ADP + Phosphate + CTP + 2 H+ in the cytosol. Utp:Ammonia Ligase (Adp-Forming) (EC 6.3.4.2), encoded by nsi:A6J88_06120 or hhm:BN341_18130.
- 2'-Deoxy-5-hydroxymethylcytidine-5'-diphosphate + ATP <-> 2'-Deoxy-5-hydroxymethylcytidine-5'-triphosphate + ADP in the cytosol. Atp:2'-Deoxy-5-Hydroxymethylcytidine-5'-Diphosphate Phosphotransferase (EC 2.7.4.6), encoded by nsi:A6J88_07675.
- ATP + CMP + H+ <-> ADP + CDP in the cytosol. Cytidylate Kinase (EC 2.7.4.14, 2.7.4.25), encoded by nsi:A6J88_07650.
- CDP + trdrd <-> H2O + dCDP + trdox in the cytosol. 2'-Deoxycytidine diphosphate:oxidized-thioredoxin 2'-oxidoreductase (EC 1.17.4.1), encoded by ter:Tery_0425 or nsf:FAH66_03915 or nsi:A6J88_11305.
- dCDP + ATP <-> ADP + dCTP in the cytosol. Dcdp Phosphotransferase (EC 2.7.4.6), encoded by nsi:A6J88_07675.
- dCTP + H2O + H+ <-> dUTP + NH3 in the cytosol. Dctp Deaminase (EC 3.5.4.13), encoded by nsi:A6J88_09910.
- H2O + dUTP -> dUMP + PPi + 2 H+ in the cytosol. Dutp Pyrophosphatase (EC 3.6.1.19, 3.6.1.23), encoded by gct:GC56T3_0826 or nmj:NM96_07085 or nsi:A6J88_07900.
- H2O + dUMP -> Deoxyuridine + Phosphate in the cytosol. 5'-Nucleotidase (Dump) (EC 3.1.3.5), encoded by nsi:A6J88_08215 or yre:HEC60_21095 or nsi:A6J88_11770 or bana:BARAN1_0251 or mdv:C5Q96_06450.
- 5-10-Methylenetetrahydrofolate + dUMP -> dTMP + Dihydrofolate in the cytosol. 5,10-Methylenetetrahydrofolate:dUMP C-methyltransferase (EC 2.1.1.45), encoded by nsi:A6J88_05900.
- dTMP + H2O -> Thymidine + Phosphate in the cytosol. 5'-nucleotidase (dTMP) (EC 3.1.3.35, 3.1.3.5), encoded by nsi:A6J88_08215 or yre:HEC60_21095 or nsi:A6J88_11770 or bana:BARAN1_0251 or mdv:C5Q96_06450.
- ATP + H+ + dTMP <-> ADP + dTDP in the cytosol. Thymidylate Kinase (EC 2.7.4.12, 2.7.4.13, 2.7.4.9), encoded by nsi:A6J88_00785.
- dTDP + ATP <-> TTP + ADP in the cytosol. Dtdp Phosphotransferase (EC 2.7.4.6), encoded by nsi:A6J88_07675.
- ATP + H+ + dUMP <-> ADP + dUDP in the cytosol. ATP:dUMP phosphotransferase (EC 2.7.4.4, 2.7.4.9), encoded by nsi:A6J88_00785.
- dUDP + ATP <-> ADP + dUTP in the cytosol. Dudp Phosphotransferase (EC 2.7.4.6), encoded by nsi:A6J88_07675.
- UDP + trdrd <-> H2O + dUDP + trdox in the cytosol. 2'-Deoxyuridine 5'-diphosphate:oxidized-thioredoxin (EC 1.17.4.1), encoded by ter:Tery_0425 or nsf:FAH66_03915 or nsi:A6J88_11305.
- NADPH + H+ + trdox <-> NADP + trdrd in the cytosol. Thioredoxin Reductase (Nadph) (EC 1.6.4.5, 1.8.1.9), encoded by sali:L593_11230 or ipo:Ilyop_2474 or chy:CHY_0560 or hdl:HALDL1_09755.
- ATP + H+ + dCMP <-> ADP + dCDP in the cytosol. Cytidylate Kinase (EC 2.7.4.14, 2.7.4.25), encoded by nsi:A6J88_07650.
- H2O + CMP <-> Cytosine + alpha-D-Ribose 5-phosphate in the cytosol. Cytidine-5'-Monophosphate Phosphoribohydrolase (EC 3.2.2.10), encoded by ege:EM595_2836.
- Cytosine + H2O + H+ -> NH3 + Uracil in the cytosol. Cytosine aminohydrolase (EC 3.5.4.1), encoded by nma:NMA1129.